One subsystem of Path2Models BMID000000142281, a genome-scale metabolic model of Burkholderia cepacia GG4: 14 reactions and 12 genes.
The model assigns no subsystems; reactions are grouped by the KEGG pathway of their KEGG reaction, so a group may be only a fragment of its pathway. Arrows are two-way because the pipeline did not curate directions.

reaction | equation | compartment | EC | gene rule | PMID
UDP-N-acetylmuramoyl-L-alanyl-D-glutamyl-meso-2,6-diaminoheptanedioate:D-alanyl-D-alanine ligase(ADP-forming) | H(+) + UDP-N-acetylmuramoyl-L-alanyl-D-glutamyl-6-carboxy-L-lysyl-D-alanyl-D-alanine + ADP + phosphate ⇌ UDP-N-acetylmuramoyl-L-alanyl-D-gamma-glutamyl-meso-2,6-diaminoheptanedioate(4-) + ATP + D-alanyl-D-alanine | intracellular | 6.3.2.10, 6.3.2.15 | GEM_2963 | -
D-alanine:D-alanine ligase (ADP-forming) | H(+) + D-alanyl-D-alanine + ADP + phosphate ⇌ 2 D-alanine zwitterion + ATP | intracellular | 6.3.2.4 | GEM_2957 | -
UDP-N-acetylmuramoyl-L-alanyl-D-glutamyl-L-lysine:alanyl-D-alanine ligase (ADP-forming) | H(+) + ADP + UDP-N-acetyl-alpha-D-muramoyl-L-alanyl-gamma-D-glutamyl-L-lysyl-D-alanyl-D-alanine + phosphate ⇌ ATP + D-alanyl-D-alanine + UDP-N-acetylmuramoyl-L-alanyl-D-gamma-glutamyl-L-lysine(3-) | intracellular | 6.3.2.10 | GEM_2963 | -
UDP-N-acetylmuramoyl-L-alanyl-D-glutamate:(L)-meso-2,6-diaminoheptanedioate gamma-ligase (ADP-forming) | H(+) + UDP-N-acetylmuramoyl-L-alanyl-D-gamma-glutamyl-meso-2,6-diaminoheptanedioate(4-) + ADP + phosphate ⇌ ATP + meso-2,6-diaminopimelic acid dizwitterion + UDP-N-acetylmuramoyl-L-alanyl-D-glutamate(4-) | intracellular | 6.3.2.13 | GEM_2964 | -
UDP-N-acetylmuramoyl-L-alanine:D-glutamate ligase(ADP-forming) | H(+) + ADP + phosphate + UDP-N-acetylmuramoyl-L-alanyl-D-glutamate(4-) ⇌ UDP-N-acetylmuramoyl-L-alaninate(3-) + ATP + D-glutamate | intracellular | 6.3.2.9 | GEM_2961 | -
UDP-N-acetylmuramate:L-alanine ligase (ADP-forming) | H(+) + UDP-N-acetylmuramoyl-L-alaninate(3-) + ADP + phosphate ⇌ ATP + L-alanine zwitterion + UDP-N-acetyl-alpha-D-muramate | intracellular | 6.3.2.8 | GEM_2958 | -
UDP-N-acetylmuramate:NADP+ oxidoreductase | H(+) + NADH(2-) + UDP-N-acetyl-3-O-(1-carboxylatovinyl)-alpha-D-glucosamine ⇌ UDP-N-acetyl-alpha-D-muramate + NAD(+) | intracellular | 1.1.1.158 | GEM_0875 | -
UDP-N-acetylmuramate:NADP+ oxidoreductase | H(+) + UDP-N-acetyl-3-O-(1-carboxylatovinyl)-alpha-D-glucosamine + NADPH ⇌ NADP(+) + UDP-N-acetyl-alpha-D-muramate | intracellular | 1.1.1.158 | GEM_0875 | -
undecaprenyl-diphosphate phosphohydrolase | H2O + Undecaprenyl diphosphate ⇌ H(+) + ditrans,octacis-undecaprenyl phosphate + phosphate | intracellular | 3.6.1.27 | GEM_2134 or GEM_2607 | -
UDPMurAc(oyl-L-Ala-D-gamma-Glu-L-Lys-D-Ala-D-Ala):undecaprenyl-phosphate phospho-N-acetylmuramoyl-pentapeptide-transferase | undecaprenyldiphosphonato-N-acetylmuramoyl-L-alanyl-D-gamma-glutamyl-L-lysyl-D-alanyl-D-alanine + UMP(2-) ⇌ UDP-N-acetyl-alpha-D-muramoyl-L-alanyl-gamma-D-glutamyl-L-lysyl-D-alanyl-D-alanine + ditrans,octacis-undecaprenyl phosphate | intracellular | 2.7.8.13 | GEM_2962 | -
UDP-N-acetylmuramoyl-L-alanyl-gamma-D-glutamyl-meso-2,6-diaminopimeloyl-D-alanyl-D-alanine:undecaprenyl-phosphate phospho-N-acetylmuramoyl-pentapeptide-transferase | UDP-N-acetylmuramoyl-L-alanyl-D-glutamyl-6-carboxy-L-lysyl-D-alanyl-D-alanine + ditrans,octacis-undecaprenyl phosphate ⇌ N-acetylmuramoyl-L-alanyl-D-glutamyl-meso-2,6-diaminopimelyl-D-alanyl-D-alanine-diphosphoundecaprenol + UMP(2-) | intracellular | 2.7.8.13 | GEM_2962 | -
UDP-N-acetyl-D-glucosamine:undecaprenyl-diphospho-N-acetylmuramoyl-L-alanyl-gamma-D-glutamyl-meso-2,6-diaminopimeloyl-D-alanyl-D-alanine 4-beta-N-acetylglucosaminlytransferase | H(+) + N-acetylmuramoyl-L-alanyl-D-glutamyl-meso-2,6-diaminopimelyl-D-alanyl-D-alanine-diphosphoundecaprenyl-N-acetylglucosamine + UDP ⇌ N-acetylmuramoyl-L-alanyl-D-glutamyl-meso-2,6-diaminopimelyl-D-alanyl-D-alanine-diphosphoundecaprenol + UDP-N-acetyl-alpha-D-glucosamine(2-) | intracellular | 2.4.1.227 | GEM_2959 | -
Phosphoenolpyruvate:UDP-N-acetyl-D-glucosamine 1-carboxyvinyl-transferase | UDP-N-acetyl-alpha-D-glucosamine(2-) + phosphoenolpyruvate ⇌ UDP-N-acetyl-3-O-(1-carboxylatovinyl)-alpha-D-glucosamine + phosphate | intracellular | 2.5.1.7 | GEM_3099 or GEM_4238 | -
UDP-N-acetyl-D-glucosamine:N-acetyl-alpha-D-muramyl(oyl-L-Ala-gamma-D-Glu-L-Lys-D-Ala-D-Ala)-diphosphoundecaprenol 4-beta-N-acetylglucosaminlytransferase | H(+) + undecaprenyldiphosphonato-N-acetyl-(N-acetylglucosaminyl)muramoyl-L-alanyl-gamma-D-glutamyl-L-lysyl-D-alanyl-D-alanine + UDP ⇌ undecaprenyldiphosphonato-N-acetylmuramoyl-L-alanyl-D-gamma-glutamyl-L-lysyl-D-alanyl-D-alanine + UDP-N-acetyl-alpha-D-glucosamine(2-) | intracellular | 2.4.1.227 | GEM_2959 | -

Subsystem: Peptidoglycan biosynthesis